Galactose metabolism in an organism or community that the file does not name
Subsystem of SRR9220233.asm1 (Gibbons-Lab/2021_microbiome_course_data), a genome-scale metabolic model of an organism or community that the file does not name. It holds 3 reactions and 2 genes.
The model file names no subsystems; reactions are grouped by the subsystem or pathway that their identifiers have in BiGG, VMH, KEGG or MetaCyc, so a group may be only a fragment of its pathway.

- D-Galactose 6-phosphate <=> D-Tagatose 6-phosphate in the cytosol. Galactose-6-phosphate isomerase, no gene assigned.
- Alpha-D-Galactose 1-phosphate + H+ + UTP <=> Diphosphate + UDPgalactose in the cytosol. Galactose 1 phosphate uridylyltransferase (EC 2.7.7.10, 2.7.7.64), encoded by k141_18_45.
- H2O + Raffinose => D-Galactose + Sucrose in the cytosol. Raffinose galactohydrolase (EC 3.2.1.22), encoded by k141_11_10.